Transport in Pseudohongiella spirulinae
Subsystem of KBase model GCF_001444425.1, a genome-scale metabolic model of Pseudohongiella spirulinae. It holds 47 reactions and 32 genes.
The model file names no subsystems; reactions are grouped by the subsystem or pathway that their identifiers have in BiGG, VMH, KEGG or MetaCyc, so a group may be only a fragment of its pathway.

1. ADNt2r
   H+ [extracellular space] + Adenosine [extracellular space] <=> H+ [cytosol] + Adenosine [cytosol]
   Genes: PS2015_RS01380

2. Lead (Pb+2) ABC transporter
   H2O [cytosol] + ATP [cytosol] + Pb [cytosol] => ADP [cytosol] + Phosphate [cytosol] + H+ [cytosol] + Pb [extracellular space]
   Genes: PS2015_RS15070

3. oligopeptide-transporting ATPase, EC 3.6.3.23, 3.A.1.5.-
   H2O [cytosol] + ATP [cytosol] + L-alanylglycine [extracellular space] => ADP [cytosol] + Phosphate [cytosol] + H+ [cytosol] + L-alanylglycine [cytosol]
   Genes: (PS2015_RS02830 and PS2015_RS02805 and PS2015_RS05000) or (PS2015_RS02815 and PS2015_RS02795) or (PS2015_RS02825 and PS2015_RS04995 and PS2015_RS02800) or (PS2015_RS02785 and PS2015_RS02820)

4. deoxyuridine transport in via proton symport
   H+ [extracellular space] + Deoxyuridine [extracellular space] <=> H+ [cytosol] + Deoxyuridine [cytosol]
   Genes: PS2015_RS01380

5. Dipeptide transport via ABC system (ala-thr), EC 3.A.1.5.-
   H2O [cytosol] + ATP [cytosol] + ala-L-Thr-L [extracellular space] => ADP [cytosol] + Phosphate [cytosol] + H+ [cytosol] + ala-L-Thr-L [cytosol]
   Genes: (PS2015_RS02830 and PS2015_RS02805 and PS2015_RS05000) or (PS2015_RS02815 and PS2015_RS02795) or (PS2015_RS02825 and PS2015_RS04995 and PS2015_RS02800) or (PS2015_RS02785 and PS2015_RS02820)

6. Dipeptide transport via ABC system (ala-glu), EC 3.A.1.5.-
   H2O [cytosol] + ATP [cytosol] + ala-L-glu-L [extracellular space] => ADP [cytosol] + Phosphate [cytosol] + H+ [cytosol] + ala-L-glu-L [cytosol]
   Genes: (PS2015_RS02830 and PS2015_RS02805 and PS2015_RS05000) or (PS2015_RS02815 and PS2015_RS02795) or (PS2015_RS02825 and PS2015_RS04995 and PS2015_RS02800) or (PS2015_RS02785 and PS2015_RS02820)

7. INSt2r
   H+ [extracellular space] + Inosine [extracellular space] <=> H+ [cytosol] + Inosine [cytosol]
   Genes: PS2015_RS01380

8. Transport of cytidine, extracellular
   H+ [extracellular space] + Cytidine [extracellular space] <=> H+ [cytosol] + Cytidine [cytosol]
   Genes: PS2015_RS01380

9. Transport of thymidine, extracellular
   H+ [extracellular space] + Thymidine [extracellular space] <=> H+ [cytosol] + Thymidine [cytosol]
   Genes: PS2015_RS01380

10. oligopeptide-transporting ATPase, EC 3.6.3.23, 3.A.1.5.-
   H2O [cytosol] + ATP [cytosol] + Cys-Gly [extracellular space] => ADP [cytosol] + Phosphate [cytosol] + H+ [cytosol] + Cys-Gly [cytosol]
   Genes: (PS2015_RS02830 and PS2015_RS02805 and PS2015_RS05000) or (PS2015_RS02815 and PS2015_RS02795) or (PS2015_RS02825 and PS2015_RS04995 and PS2015_RS02800) or (PS2015_RS02785 and PS2015_RS02820)

11. transport of (r)-3-hydroxybutanoate [extraorganism-cytosol](passive)
   (R)-3-Hydroxybutanoate [extracellular space] <=> (R)-3-Hydroxybutanoate [cytosol]
   Genes: PS2015_RS11040

12. Ammonia transport via diffusion
   NH3 [extracellular space] <=> NH3 [cytosol]
   Genes: PS2015_RS00415

13. oligopeptide-transporting ATPase, EC 3.6.3.23, 3.A.1.5.-
   H2O [cytosol] + ATP [cytosol] + Gly-Met [extracellular space] => ADP [cytosol] + Phosphate [cytosol] + H+ [cytosol] + Gly-Met [cytosol]
   Genes: (PS2015_RS02830 and PS2015_RS02805 and PS2015_RS05000) or (PS2015_RS02815 and PS2015_RS02795) or (PS2015_RS02825 and PS2015_RS04995 and PS2015_RS02800) or (PS2015_RS02785 and PS2015_RS02820)

14. cytochrome oxidase bo3 (ubiquinol-8: 2.5 protons)
   0.5 O2 [cytosol] + 2.5 H+ [cytosol] + Ubiquinol-8 [cytosol] => H2O [cytosol] + 2.5 H+ [extracellular space] + Ubiquinone-8 [cytosol]
   Genes: (PS2015_RS14730 and PS2015_RS14725) or PS2015_RS07405 or (PS2015_RS11605 and PS2015_RS11610)

15. Transport of deoxyadenosine, extracellular
   H+ [extracellular space] + Deoxyadenosine [extracellular space] <=> H+ [cytosol] + Deoxyadenosine [cytosol]
   Genes: PS2015_RS01380

16. oligopeptide-transporting ATPase, EC 3.6.3.23, 3.A.1.5.-
   H2O [cytosol] + ATP [cytosol] + ala-L-asp-L [extracellular space] => ADP [cytosol] + Phosphate [cytosol] + H+ [cytosol] + ala-L-asp-L [cytosol]
   Genes: (PS2015_RS02830 and PS2015_RS02805 and PS2015_RS05000) or (PS2015_RS02815 and PS2015_RS02795) or (PS2015_RS02825 and PS2015_RS02800 and PS2015_RS04995) or (PS2015_RS02785 and PS2015_RS02820)

17. Transport of deoxycytidine, extracellular
   H+ [extracellular space] + Deoxycytidine [extracellular space] <=> H+ [cytosol] + Deoxycytidine [cytosol]
   Genes: PS2015_RS01380

18. Gly-Phe ABC transporters, EC 3.A.1.5.-
   H2O [cytosol] + ATP [cytosol] + Gly-Phe [extracellular space] => ADP [cytosol] + Phosphate [cytosol] + H+ [cytosol] + Gly-Phe [cytosol]
   Genes: (PS2015_RS02830 and PS2015_RS02805 and PS2015_RS05000) or (PS2015_RS02815 and PS2015_RS02795) or (PS2015_RS02825 and PS2015_RS04995 and PS2015_RS02800) or (PS2015_RS02785 and PS2015_RS02820)

19. Gly-Cys ABC transporters, EC 3.A.1.5.-
   H2O [cytosol] + ATP [cytosol] + Gly-Cys [extracellular space] => ADP [cytosol] + Phosphate [cytosol] + H+ [cytosol] + Gly-Cys [cytosol]
   Genes: (PS2015_RS02830 and PS2015_RS02805 and PS2015_RS05000) or (PS2015_RS02815 and PS2015_RS02795) or (PS2015_RS02825 and PS2015_RS04995 and PS2015_RS02800) or (PS2015_RS02785 and PS2015_RS02820)

20. deoxyguanosine transport in via proton symport
   H+ [extracellular space] + Deoxyguanosine [extracellular space] <=> H+ [cytosol] + Deoxyguanosine [cytosol]
   Genes: PS2015_RS01380

21. oligopeptide-transporting ATPase, EC 3.6.3.23, 3.A.1.5.-
   H2O [cytosol] + ATP [cytosol] + Gly-Gln [extracellular space] => ADP [cytosol] + Phosphate [cytosol] + H+ [cytosol] + Gly-Gln [cytosol]
   Genes: (PS2015_RS02830 and PS2015_RS02805 and PS2015_RS05000) or (PS2015_RS02815 and PS2015_RS02795) or (PS2015_RS02825 and PS2015_RS02800 and PS2015_RS04995) or (PS2015_RS02785 and PS2015_RS02820)

22. deoxyinosine transport in via proton symport
   H+ [extracellular space] + Deoxyinosine [extracellular space] <=> H+ [cytosol] + Deoxyinosine [cytosol]
   Genes: PS2015_RS01380

23. ATP phosphohydrolase (vitamin B12-importing), EC 3.6.3.33
   H2O [cytosol] + ATP [cytosol] + Vitamin B12r [extracellular space] => ADP [cytosol] + Phosphate [cytosol] + H+ [cytosol] + Vitamin B12r [cytosol]
   Genes: PS2015_RS03630

24. Alanine-Sodium symporter
   L-Alanine [extracellular space] + Na+ [extracellular space] <=> L-Alanine [cytosol] + Na+ [cytosol]
   Genes: PS2015_RS13825

25. Gly-Try ABC transporters, EC 3.A.1.5.-
   H2O [cytosol] + ATP [cytosol] + Gly-Tyr [extracellular space] => ADP [cytosol] + Phosphate [cytosol] + H+ [cytosol] + Gly-Tyr [cytosol]
   Genes: (PS2015_RS02830 and PS2015_RS02805 and PS2015_RS05000) or (PS2015_RS02815 and PS2015_RS02795) or (PS2015_RS02825 and PS2015_RS04995 and PS2015_RS02800) or (PS2015_RS02785 and PS2015_RS02820)

26. Proton sodium antiport
   H+ [cytosol] + Na+ [extracellular space] <=> H+ [extracellular space] + Na+ [cytosol]
   Genes: PS2015_RS00645 or (PS2015_RS14430 and PS2015_RS07660)

27. cobalt transport in/out via permease (no H+)
   Co2+ [cytosol] <=> Co2+ [extracellular space]
   Genes: PS2015_RS06695 and PS2015_RS01620

28. oligopeptide-transporting ATPase, EC 3.6.3.23, 3.A.1.5.-
   H2O [cytosol] + ATP [cytosol] + Ala-Leu [extracellular space] => ADP [cytosol] + Phosphate [cytosol] + H+ [cytosol] + Ala-Leu [cytosol]
   Genes: (PS2015_RS02830 and PS2015_RS02805 and PS2015_RS05000) or (PS2015_RS02815 and PS2015_RS02795) or (PS2015_RS02825 and PS2015_RS04995 and PS2015_RS02800) or (PS2015_RS02785 and PS2015_RS02820)

29. oligopeptide-transporting ATPase, EC 3.6.3.23
   H2O [cytosol] + ATP [cytosol] + gly-asp-L [extracellular space] => ADP [cytosol] + Phosphate [cytosol] + H+ [cytosol] + gly-asp-L [cytosol]
   Genes: (PS2015_RS02830 and PS2015_RS02805 and PS2015_RS05000) or (PS2015_RS02815 and PS2015_RS02795) or (PS2015_RS02825 and PS2015_RS02800 and PS2015_RS04995) or (PS2015_RS02785 and PS2015_RS02820)

30. Dipeptide transport via ABC system (gly-pro-L), EC 3.A.1.5.-
   H2O [cytosol] + ATP [cytosol] + gly-pro-L [extracellular space] => ADP [cytosol] + Phosphate [cytosol] + H+ [cytosol] + gly-pro-L [cytosol]
   Genes: (PS2015_RS02830 and PS2015_RS02805 and PS2015_RS05000) or (PS2015_RS02815 and PS2015_RS02795) or (PS2015_RS02825 and PS2015_RS02800 and PS2015_RS04995) or (PS2015_RS02785 and PS2015_RS02820)

31. sulfate transport in via proton symport, EC 2.A.53.-.-
   Sulfate [extracellular space] + H+ [extracellular space] <=> Sulfate [cytosol] + H+ [cytosol]
   Genes: PS2015_RS03380

32. cytochrome-c oxidase (H+/e- = 2), EC 1.9.3.1
   0.5 O2 [cytosol] + 6 H+ [cytosol] + 2 Cytochrome c2+ [cytosol] <=> H2O [cytosol] + 4 H+ [extracellular space] + 2 Cytochrome c3+ [cytosol]
   Genes: PS2015_RS00105 and PS2015_RS00110 and PS2015_RS00120

33. Gly-Leu ABC transporters, EC 3.A.1.5.-
   H2O [cytosol] + ATP [cytosol] + Gly-Leu [extracellular space] => ADP [cytosol] + Phosphate [cytosol] + H+ [cytosol] + Gly-Leu [cytosol]
   Genes: (PS2015_RS02830 and PS2015_RS02805 and PS2015_RS05000) or (PS2015_RS02815 and PS2015_RS02795) or (PS2015_RS02825 and PS2015_RS04995 and PS2015_RS02800) or (PS2015_RS02785 and PS2015_RS02820)

34. O2 transport via diffusion
   O2 [extracellular space] <=> O2 [cytosol]

35. Vitamin ABC transport
   H2O [cytosol] + ATP [cytosol] + Vitamin B12 [extracellular space] => ADP [cytosol] + Phosphate [cytosol] + H+ [cytosol] + Vitamin B12 [cytosol]
   Genes: PS2015_RS03630

36. choline transport via proton symport
   H+ [extracellular space] + Choline [extracellular space] <=> H+ [cytosol] + Choline [cytosol]
   Genes: PS2015_RS03325

37. Dipeptide transport via ABC system (gly-glu)
   H2O [cytosol] + ATP [cytosol] + gly-glu-L [extracellular space] => ADP [cytosol] + Phosphate [cytosol] + H+ [cytosol] + gly-glu-L [cytosol]
   Genes: (PS2015_RS02830 and PS2015_RS02805 and PS2015_RS05000) or (PS2015_RS02815 and PS2015_RS02795) or (PS2015_RS02825 and PS2015_RS02800 and PS2015_RS04995) or (PS2015_RS02785 and PS2015_RS02820)

38. oligopeptide-transporting ATPase, EC 3.6.3.23, 3.A.1.5.-
   H2O [cytosol] + ATP [cytosol] + Ala-Gln [extracellular space] => ADP [cytosol] + Phosphate [cytosol] + H+ [cytosol] + Ala-Gln [cytosol]
   Genes: (PS2015_RS02830 and PS2015_RS02805 and PS2015_RS05000) or (PS2015_RS02815 and PS2015_RS02795) or (PS2015_RS02825 and PS2015_RS02800 and PS2015_RS04995) or (PS2015_RS02785 and PS2015_RS02820)

39. Dipeptide transport via ABC system (met-ala), EC 3.A.1.5.-
   H2O [cytosol] + ATP [cytosol] + met-L-ala-L [extracellular space] => ADP [cytosol] + Phosphate [cytosol] + H+ [cytosol] + met-L-ala-L [cytosol]
   Genes: (PS2015_RS02830 and PS2015_RS02805 and PS2015_RS05000) or (PS2015_RS02815 and PS2015_RS02795) or (PS2015_RS02825 and PS2015_RS04995 and PS2015_RS02800) or (PS2015_RS02785 and PS2015_RS02820)

40. Dipeptide transport via ABC system (gly-asn), EC 3.A.1.5.-
   H2O [cytosol] + ATP [cytosol] + gly-asn-L [extracellular space] => ADP [cytosol] + Phosphate [cytosol] + H+ [cytosol] + gly-asn-L [cytosol]
   Genes: (PS2015_RS02830 and PS2015_RS02805 and PS2015_RS05000) or (PS2015_RS02815 and PS2015_RS02795) or (PS2015_RS02825 and PS2015_RS02800 and PS2015_RS04995) or (PS2015_RS02785 and PS2015_RS02820)

41. oligopeptide-transporting ATPase, EC 3.6.3.23, 3.A.1.5.-
   H2O [cytosol] + ATP [cytosol] + Ala-His [extracellular space] => ADP [cytosol] + Phosphate [cytosol] + H+ [cytosol] + Ala-His [cytosol]
   Genes: (PS2015_RS02830 and PS2015_RS02805 and PS2015_RS05000) or (PS2015_RS02815 and PS2015_RS02795) or (PS2015_RS02825 and PS2015_RS04995 and PS2015_RS02800) or (PS2015_RS02785 and PS2015_RS02820)

42. CO2 transporter via diffusion
   CO2 [extracellular space] <=> CO2 [cytosol]

43. chlorideion transport out via diffusion
   Cl- [extracellular space] => Cl- [cytosol]

44. Copper transport via ABC system
   H2O [cytosol] + ATP [cytosol] + Cu2+ [extracellular space] => ADP [cytosol] + Phosphate [cytosol] + Cu2+ [cytosol] + H+ [cytosol]
   Genes: PS2015_RS15070 and PS2015_RS12905

45. Copper-transporting ATPase, EC 3.6.3.-, 3.6.3.4, 3.A.3.-.-
   H2O [cytosol] + ATP [cytosol] + Cu2+ [cytosol] => ADP [cytosol] + Phosphate [cytosol] + Cu2+ [extracellular space] + H+ [cytosol]
   Genes: PS2015_RS15070 and PS2015_RS12905

46. Mg2+-importing ATPase, EC 3.6.3.2, 7.2.2.m
   H2O [cytosol] + ATP [cytosol] + Mg [extracellular space] => ADP [cytosol] + Phosphate [cytosol] + H+ [cytosol] + Mg [cytosol]

47. magnesium transport in/out via permease (no H+), EC 1.A.35.-.-
   Mg [cytosol] <=> Mg [extracellular space]
   Genes: PS2015_RS06695 and PS2015_RS01620

Genes: PS2015_RS01380, PS2015_RS15070, PS2015_RS02830, PS2015_RS02805, PS2015_RS05000, PS2015_RS02815, PS2015_RS02795, PS2015_RS02825, PS2015_RS04995, PS2015_RS02800, PS2015_RS02785, PS2015_RS02820, PS2015_RS12905, PS2015_RS11040, PS2015_RS00415, PS2015_RS14730, PS2015_RS14725, PS2015_RS07405, PS2015_RS11605, PS2015_RS11610, PS2015_RS03630, PS2015_RS13825, PS2015_RS00645, PS2015_RS14430, PS2015_RS07660, PS2015_RS06695, PS2015_RS01620, PS2015_RS03380, PS2015_RS00105, PS2015_RS00110, PS2015_RS00120, PS2015_RS03325